SRR9206145.asm1 (Gibbons-Lab/2021_microbiome_course_data): Glyoxylate Metabolism
Organism: an organism or community that the file does not name
5 reactions and 4 genes.
The model file names no subsystems; reactions are grouped by the subsystem or pathway that their identifiers have in BiGG, VMH, KEGG or MetaCyc, so a group may be only a fragment of its pathway.

1. Dehydroglycine Hydratase (DHGLYH)
   Dehydroglycine + H2O + H+ -> Glyoxylate + Ammonium  (cytosol)
   Genes: none (spontaneous)

2. Glyoxalate carboligase (GLXCL), EC 4.1.1.47
   2 Glyoxylate + H+ -> 2-Hydroxy-3-oxopropanoate + CO2  (cytosol)
   Genes: k141_79_42

3. Glycolate dehydrogenase (NAD) (GLYCLTDx), EC 1.1.1.26, 1.1.1.29, 1.1.1.79
   Glyoxylate + H+ + NADH -> Glycolate + NAD+  (cytosol)
   Genes: k141_137_6 or k141_97_265

4. Glycolate dehydrogenase (NADP) (GLYCLTDy), EC 1.1.1.79
   Glyoxylate + H+ + NADPH -> Glycolate + NADP+  (cytosol)
   Genes: k141_137_6 or k141_97_265

5. Glycerate kinase (GLYCK), EC 2.7.1.31
   ATP + (R)-Glycerate -> 3-Phospho-D-glycerate + ADP + H+  (cytosol)
   Genes: k141_89_73

Genes: k141_79_42, k141_89_73, k141_137_6, k141_97_265